# Carbapenem biosynthesis - Salinibacter ruber M8
KEGG pathway srm00332
Organism: Salinibacter ruber M8 (Prokaryotes > Bacteria > Rhodothermota > Salinibacter)
Genes are placed on KEGG's reference pathway by orthology. The organism may not use every step.
Class: Metabolism > Biosynthesis of other secondary metabolites

Carbapenems are broad-spectrum beta-lactam antibiotics, which are often considered as the antibiotics of last resort. A naturally occurring carbapenem, thienamycin, was first discovered in Streptomyces cattleya. This diagram shows how a simple carbapenem, carbapenem-3-carboxylate, is synthesized from malonyl-CoA and pyrroline-5-carboxylate. For structurally complex carbapenems, such as thienamycin, olivanic acid, epi-thienamycin and carbapenems of the OA-6129 group, uncertainty remains about the mechanism and timing for the inversion of the C-5 carbapenam bridgehead, the desaturation of the C-2/C-3 bond and the attachment of the C-2 and C-6 side chains.

## Reactions
* L-Glutamate => L-Glutamyl 5-phosphate. ATP + L-Glutamate <=> ADP + L-Glutamyl 5-phosphate (R00239, EC 2.7.2.11). Catalysed by glutamate 5-kinase: proB (SRM_01441).
* L-Glutamyl 5-phosphate => L-Glutamate 5-semialdehyde. L-Glutamate 5-semialdehyde + Orthophosphate + NADP+ <=> L-Glutamyl 5-phosphate + NADPH + H+ (R03313, EC 1.2.1.41). Catalysed by glutamate-5-semialdehyde dehydrogenase: proA (SRM_01442).
